sulfatereductionII(assimilatory) in an organism or community that the file does not name
Subsystem of PlantCoreMetabolism v1.3.0 (NAMlab/PlantEd), a genome-scale metabolic model of an organism or community that the file does not name. It holds 9 reactions.

1. SULFATE-ADENYLYLTRANS-RXN:Sulfate adenylyltransferase (SULFATE_ADENYLYLTRANS_RXN_p_root), EC 2.7.7.4
   0.45 H+ + SULFATE + ATP => APS + PPI  (plastid)

2. 1.8.4.9-RXN:Adenylyl-sulfate reductase (glutathione) (1.8.4.9_RXN_p_root)
   2 GLUTATHIONE + APS => 1.92 H+ + AMP + OXIDIZED-GLUTATHIONE + SO3  (plastid)

3. SULFITE-REDUCTASE-FERREDOXIN-RXN:Sulfite reductase (ferredoxin) (SULFITE_REDUCTASE_FERREDOXIN_RXN_p_root), EC 1.8.7.1
   6 Reduced_ferredoxins + 6.83 H+ + SO3 => 3 H2O + 6 Oxidized_ferredoxins + HS  (plastid)

4. SULFATE-ADENYLYLTRANS-RXN:Sulfate adenylyltransferase (SULFATE_ADENYLYLTRANS_RXN_p_stem), EC 2.7.7.4
   SULFATE + 0.45 H+ + ATP => APS + PPI  (plastid)

5. 1.8.4.9-RXN:Adenylyl-sulfate reductase (glutathione) (1.8.4.9_RXN_p_stem)
   2 GLUTATHIONE + APS => OXIDIZED-GLUTATHIONE + SO3 + 1.92 H+ + AMP  (plastid)

6. SULFITE-REDUCTASE-FERREDOXIN-RXN:Sulfite reductase (ferredoxin) (SULFITE_REDUCTASE_FERREDOXIN_RXN_p_stem), EC 1.8.7.1
   6 Reduced_ferredoxins + 6.83 H+ + SO3 => 3 H2O + 6 Oxidized_ferredoxins + HS  (plastid)

7. SULFATE-ADENYLYLTRANS-RXN:Sulfate adenylyltransferase (SULFATE_ADENYLYLTRANS_RXN_p_leaf), EC 2.7.7.4
   SULFATE + 0.45 H+ + ATP => APS + PPI  (plastid)

8. 1.8.4.9-RXN:Adenylyl-sulfate reductase (glutathione) (1.8.4.9_RXN_p_leaf)
   2 GLUTATHIONE + APS => OXIDIZED-GLUTATHIONE + SO3 + 1.92 H+ + AMP  (plastid)

9. SULFITE-REDUCTASE-FERREDOXIN-RXN:Sulfite reductase (ferredoxin) (SULFITE_REDUCTASE_FERREDOXIN_RXN_p_leaf), EC 1.8.7.1
   6 Reduced_ferredoxins + 6.83 H+ + SO3 => 3 H2O + 6 Oxidized_ferredoxins + HS  (plastid)